scoGEM: dTDP-D-olivose, dTDP-D-oliose and dTDP-D-mycarose biosynthesis
Organism: Streptomyces coelicolor A3(2)
2 reactions and 1 gene.
The model file names no subsystems; reactions are grouped by the subsystem or pathway that their identifiers have in BiGG, VMH, KEGG or MetaCyc, so a group may be only a fragment of its pathway.

1. dTDP-4-oxo-2,6-dideoxy-D-glucose 4-ketoreductase (dTDP-D-olivose producing)
   dTDP-4-dehydro-2,6-dideoxy-alpha-D-threo-hexopyranose + H+ + NADPH -> dTDP-alpha-D-olivose + NADP+  (cytoplasm)
   Genes: SCO0392

2. dTDP-4-oxo-2,6-dideoxy-D-glucose 3-C-methyltransferase
   S-Adenosyl-L-methionine + dTDP-4-dehydro-2,6-dideoxy-alpha-D-threo-hexopyranose -> S-Adenosyl-L-homocysteine + dTDP-4-dehydro-3-C-methyl-2,6-dideoxy-alpha-D-glucose + H+  (cytoplasm)
   Genes: SCO0392